One subsystem of output_orthofinder_from_CFT073 (PaulineGHG/aucomana), a genome-scale metabolic model of an organism or community that the file does not name: 3 reactions and 4 genes.

1. Hydroxyethylthiazole kinase
   ATP + 5-(2-hydroxyethyl)-4-methylthiazole → H+ + ADP + 4-methyl-5-(2-phosphooxyethyl)thiazole  (cytosol)
   Genes: (EC042_2336) or (EC042_0462)

2. Thiamine-phosphate pyrophosphorylase
   4-methyl-5-(2-phosphooxyethyl)thiazole + 4-amino-2-methyl-5-(diphosphooxymethyl)pyrimidine + H+ → thiamine phosphate + diphosphate  (cytosol)
   Genes: EC042_4360

3. Thiamine-monophosphate kinase
   thiamine phosphate + ATP → thiamine diphosphate + ADP  (cytosol)
   Genes: EC042_0452

Subsystem: thiamine salvage II